Exchange/demand reaction in uncultured Ruminococcus sp ERR1022393
Subsystem of AGORA2 uncultured Ruminococcus sp ERR1022393, a genome-scale metabolic model of uncultured Ruminococcus sp ERR1022393, version 2.01. It holds 104 reactions and 199 genes.

- ATP + H2O -> ADP + H+ + phosphate in the cytosol. Demand for ATP, Cytosolic, no gene assigned.
- -> DNA replication in the cytosol. DNA replication, encoded by (uncultured_Ruminococcus_sp_ERR1022393.RAST.CDS.5164 or uncultured_Ruminococcus_sp_ERR1022393.RAST.CDS.3148) or (uncultured_Ruminococcus_sp_ERR1022393.RAST.CDS.5120 or uncultured_Ruminococcus_sp_ERR1022393.RAST.CDS.5894) or uncultured_Ruminococcus_sp_ERR1022393.RAST.CDS.3199 or ((uncultured_Ruminococcus_sp_ERR1022393.RAST.CDS.1746 or uncultured_Ruminococcus_sp_ERR1022393.RAST.CDS.5235) and (uncultured_Ruminococcus_sp_ERR1022393.RAST.CDS.1900 or uncultured_Ruminococcus_sp_ERR1022393.RAST.CDS.3695) and (uncultured_Ruminococcus_sp_ERR1022393.RAST.CDS.1863 or uncultured_Ruminococcus_sp_ERR1022393.RAST.CDS.1784 or uncultured_Ruminococcus_sp_ERR1022393.RAST.CDS.999) and (uncultured_Ruminococcus_sp_ERR1022393.RAST.CDS.5332 or uncultured_Ruminococcus_sp_ERR1022393.RAST.CDS.5562) and (uncultured_Ruminococcus_sp_ERR1022393.RAST.CDS.1745 or uncultured_Ruminococcus_sp_ERR1022393.RAST.CDS.5234) and (uncultured_Ruminococcus_sp_ERR1022393.RAST.CDS.2199 or uncultured_Ruminococcus_sp_ERR1022393.RAST.CDS.2561 or uncultured_Ruminococcus_sp_ERR1022393.RAST.CDS.2104 or uncultured_Ruminococcus_sp_ERR1022393.RAST.CDS.371) and (uncultured_Ruminococcus_sp_ERR1022393.RAST.CDS.854 or uncultured_Ruminococcus_sp_ERR1022393.RAST.CDS.5221) and uncultured_Ruminococcus_sp_ERR1022393.RAST.CDS.3853 and uncultured_Ruminococcus_sp_ERR1022393.RAST.CDS.1312 and (uncultured_Ruminococcus_sp_ERR1022393.RAST.CDS.1949 or uncultured_Ruminococcus_sp_ERR1022393.RAST.CDS.4000) and (uncultured_Ruminococcus_sp_ERR1022393.RAST.CDS.5567 or uncultured_Ruminococcus_sp_ERR1022393.RAST.CDS.5327) and (uncultured_Ruminococcus_sp_ERR1022393.RAST.CDS.1898 or uncultured_Ruminococcus_sp_ERR1022393.RAST.CDS.3691) and (uncultured_Ruminococcus_sp_ERR1022393.RAST.CDS.3685 or uncultured_Ruminococcus_sp_ERR1022393.RAST.CDS.1894) and (uncultured_Ruminococcus_sp_ERR1022393.RAST.CDS.3683 or uncultured_Ruminococcus_sp_ERR1022393.RAST.CDS.1892) and uncultured_Ruminococcus_sp_ERR1022393.RAST.CDS.1915) or uncultured_Ruminococcus_sp_ERR1022393.RAST.CDS.2098.
- -> Protein biosynthesis in the cytosol. Protein biosynthesis, encoded by (uncultured_Ruminococcus_sp_ERR1022393.RAST.CDS.5717 or uncultured_Ruminococcus_sp_ERR1022393.RAST.CDS.4645) or ((uncultured_Ruminococcus_sp_ERR1022393.RAST.CDS.966 or uncultured_Ruminococcus_sp_ERR1022393.RAST.CDS.2432) and (uncultured_Ruminococcus_sp_ERR1022393.RAST.CDS.5574 or uncultured_Ruminococcus_sp_ERR1022393.RAST.CDS.5319) and (uncultured_Ruminococcus_sp_ERR1022393.RAST.CDS.4286 or uncultured_Ruminococcus_sp_ERR1022393.RAST.CDS.3196) and (uncultured_Ruminococcus_sp_ERR1022393.RAST.CDS.1494 or uncultured_Ruminococcus_sp_ERR1022393.RAST.CDS.3902 or uncultured_Ruminococcus_sp_ERR1022393.RAST.CDS.2789) and (uncultured_Ruminococcus_sp_ERR1022393.RAST.CDS.2198 or uncultured_Ruminococcus_sp_ERR1022393.RAST.CDS.2562) and (uncultured_Ruminococcus_sp_ERR1022393.RAST.CDS.852 or uncultured_Ruminococcus_sp_ERR1022393.RAST.CDS.5219) and (uncultured_Ruminococcus_sp_ERR1022393.RAST.CDS.1890 or uncultured_Ruminococcus_sp_ERR1022393.RAST.CDS.3679) and (uncultured_Ruminococcus_sp_ERR1022393.RAST.CDS.4647 or uncultured_Ruminococcus_sp_ERR1022393.RAST.CDS.5636) and (uncultured_Ruminococcus_sp_ERR1022393.RAST.CDS.5669 or uncultured_Ruminococcus_sp_ERR1022393.RAST.CDS.4368) and (uncultured_Ruminococcus_sp_ERR1022393.RAST.CDS.1778 or uncultured_Ruminococcus_sp_ERR1022393.RAST.CDS.4892) and (uncultured_Ruminococcus_sp_ERR1022393.RAST.CDS.4534 or uncultured_Ruminococcus_sp_ERR1022393.RAST.CDS.26) and (uncultured_Ruminococcus_sp_ERR1022393.RAST.CDS.5650 or uncultured_Ruminococcus_sp_ERR1022393.RAST.CDS.4349) and (uncultured_Ruminococcus_sp_ERR1022393.RAST.CDS.5658 or uncultured_Ruminococcus_sp_ERR1022393.RAST.CDS.4357) and (uncultured_Ruminococcus_sp_ERR1022393.RAST.CDS.4731 or uncultured_Ruminococcus_sp_ERR1022393.RAST.CDS.3064) and (uncultured_Ruminococcus_sp_ERR1022393.RAST.CDS.5237 or uncultured_Ruminococcus_sp_ERR1022393.RAST.CDS.1749) and (uncultured_Ruminococcus_sp_ERR1022393.RAST.CDS.2984 or uncultured_Ruminococcus_sp_ERR1022393.RAST.CDS.1167) and (uncultured_Ruminococcus_sp_ERR1022393.RAST.CDS.4353 or uncultured_Ruminococcus_sp_ERR1022393.RAST.CDS.5654) and (uncultured_Ruminococcus_sp_ERR1022393.RAST.CDS.2200 or uncultured_Ruminococcus_sp_ERR1022393.RAST.CDS.2560) and (uncultured_Ruminococcus_sp_ERR1022393.RAST.CDS.5335 or uncultured_Ruminococcus_sp_ERR1022393.RAST.CDS.5558) and (uncultured_Ruminococcus_sp_ERR1022393.RAST.CDS.5906 or uncultured_Ruminococcus_sp_ERR1022393.RAST.CDS.4151) and (uncultured_Ruminococcus_sp_ERR1022393.RAST.CDS.5652 or uncultured_Ruminococcus_sp_ERR1022393.RAST.CDS.4351) and (uncultured_Ruminococcus_sp_ERR1022393.RAST.CDS.4651 or uncultured_Ruminococcus_sp_ERR1022393.RAST.CDS.5632) and (uncultured_Ruminococcus_sp_ERR1022393.RAST.CDS.4348 or uncultured_Ruminococcus_sp_ERR1022393.RAST.CDS.5649) and (uncultured_Ruminococcus_sp_ERR1022393.RAST.CDS.5653 or uncultured_Ruminococcus_sp_ERR1022393.RAST.CDS.4352) and (uncultured_Ruminococcus_sp_ERR1022393.RAST.CDS.2626 or uncultured_Ruminococcus_sp_ERR1022393.RAST.CDS.2997) and (uncultured_Ruminococcus_sp_ERR1022393.RAST.CDS.3132 or uncultured_Ruminococcus_sp_ERR1022393.RAST.CDS.2336) and (uncultured_Ruminococcus_sp_ERR1022393.RAST.CDS.4043 or uncultured_Ruminococcus_sp_ERR1022393.RAST.CDS.1249) and (uncultured_Ruminococcus_sp_ERR1022393.RAST.CDS.5657 or uncultured_Ruminococcus_sp_ERR1022393.RAST.CDS.4356) and (uncultured_Ruminococcus_sp_ERR1022393.RAST.CDS.5158 or uncultured_Ruminococcus_sp_ERR1022393.RAST.CDS.2158) and (uncultured_Ruminococcus_sp_ERR1022393.RAST.CDS.2790 or uncultured_Ruminococcus_sp_ERR1022393.RAST.CDS.3903 or uncultured_Ruminococcus_sp_ERR1022393.RAST.CDS.1495) and (uncultured_Ruminococcus_sp_ERR1022393.RAST.CDS.5651 or uncultured_Ruminococcus_sp_ERR1022393.RAST.CDS.4350) and (uncultured_Ruminococcus_sp_ERR1022393.RAST.CDS.4342 or uncultured_Ruminococcus_sp_ERR1022393.RAST.CDS.5643) and (uncultured_Ruminococcus_sp_ERR1022393.RAST.CDS.4730 or uncultured_Ruminococcus_sp_ERR1022393.RAST.CDS.3061) and (uncultured_Ruminococcus_sp_ERR1022393.RAST.CDS.5110 or uncultured_Ruminococcus_sp_ERR1022393.RAST.CDS.3879) and (uncultured_Ruminococcus_sp_ERR1022393.RAST.CDS.4935 or uncultured_Ruminococcus_sp_ERR1022393.RAST.CDS.2179) and (uncultured_Ruminococcus_sp_ERR1022393.RAST.CDS.4825 or uncultured_Ruminococcus_sp_ERR1022393.RAST.CDS.1325) and (uncultured_Ruminococcus_sp_ERR1022393.RAST.CDS.4361 or uncultured_Ruminococcus_sp_ERR1022393.RAST.CDS.5662) and (uncultured_Ruminococcus_sp_ERR1022393.RAST.CDS.5645 or uncultured_Ruminococcus_sp_ERR1022393.RAST.CDS.4344) and (uncultured_Ruminococcus_sp_ERR1022393.RAST.CDS.5557 or uncultured_Ruminococcus_sp_ERR1022393.RAST.CDS.5336) and (uncultured_Ruminococcus_sp_ERR1022393.RAST.CDS.5947 or uncultured_Ruminococcus_sp_ERR1022393.RAST.CDS.5194) and (uncultured_Ruminococcus_sp_ERR1022393.RAST.CDS.4370 or uncultured_Ruminococcus_sp_ERR1022393.RAST.CDS.5671) and (uncultured_Ruminococcus_sp_ERR1022393.RAST.CDS.4192 or uncultured_Ruminococcus_sp_ERR1022393.RAST.CDS.1827) and (uncultured_Ruminococcus_sp_ERR1022393.RAST.CDS.2769 or uncultured_Ruminococcus_sp_ERR1022393.RAST.CDS.1155) and (uncultured_Ruminococcus_sp_ERR1022393.RAST.CDS.5656 or uncultured_Ruminococcus_sp_ERR1022393.RAST.CDS.4355) and (uncultured_Ruminococcus_sp_ERR1022393.RAST.CDS.4532 or uncultured_Ruminococcus_sp_ERR1022393.RAST.CDS.24) and uncultured_Ruminococcus_sp_ERR1022393.RAST.CDS.2549 and (uncultured_Ruminococcus_sp_ERR1022393.RAST.CDS.3664 or uncultured_Ruminococcus_sp_ERR1022393.RAST.CDS.1902) and (uncultured_Ruminococcus_sp_ERR1022393.RAST.CDS.1286 or uncultured_Ruminococcus_sp_ERR1022393.RAST.CDS.3565) and (uncultured_Ruminococcus_sp_ERR1022393.RAST.CDS.4007 or uncultured_Ruminococcus_sp_ERR1022393.RAST.CDS.4229) and (uncultured_Ruminococcus_sp_ERR1022393.RAST.CDS.4008 or uncultured_Ruminococcus_sp_ERR1022393.RAST.CDS.4230) and (uncultured_Ruminococcus_sp_ERR1022393.RAST.CDS.5661 or uncultured_Ruminococcus_sp_ERR1022393.RAST.CDS.4360) and (uncultured_Ruminococcus_sp_ERR1022393.RAST.CDS.5646 or uncultured_Ruminococcus_sp_ERR1022393.RAST.CDS.4345) and (uncultured_Ruminococcus_sp_ERR1022393.RAST.CDS.4354 or uncultured_Ruminococcus_sp_ERR1022393.RAST.CDS.5655) and (uncultured_Ruminococcus_sp_ERR1022393.RAST.CDS.5488 or uncultured_Ruminococcus_sp_ERR1022393.RAST.CDS.1094) and (uncultured_Ruminococcus_sp_ERR1022393.RAST.CDS.1721 or uncultured_Ruminococcus_sp_ERR1022393.RAST.CDS.684) and (uncultured_Ruminococcus_sp_ERR1022393.RAST.CDS.5642 or uncultured_Ruminococcus_sp_ERR1022393.RAST.CDS.4341) and (uncultured_Ruminococcus_sp_ERR1022393.RAST.CDS.4359 or uncultured_Ruminococcus_sp_ERR1022393.RAST.CDS.5660) and (uncultured_Ruminococcus_sp_ERR1022393.RAST.CDS.5648 or uncultured_Ruminococcus_sp_ERR1022393.RAST.CDS.4347) and (uncultured_Ruminococcus_sp_ERR1022393.RAST.CDS.4346 or uncultured_Ruminococcus_sp_ERR1022393.RAST.CDS.5647) and (uncultured_Ruminococcus_sp_ERR1022393.RAST.CDS.5157 or uncultured_Ruminococcus_sp_ERR1022393.RAST.CDS.2160) and (uncultured_Ruminococcus_sp_ERR1022393.RAST.CDS.4655 or uncultured_Ruminococcus_sp_ERR1022393.RAST.CDS.5298) and (uncultured_Ruminococcus_sp_ERR1022393.RAST.CDS.3151 or uncultured_Ruminococcus_sp_ERR1022393.RAST.CDS.5161) and (uncultured_Ruminococcus_sp_ERR1022393.RAST.CDS.4358 or uncultured_Ruminococcus_sp_ERR1022393.RAST.CDS.5659) and (uncultured_Ruminococcus_sp_ERR1022393.RAST.CDS.4936 or uncultured_Ruminococcus_sp_ERR1022393.RAST.CDS.2180) and (uncultured_Ruminococcus_sp_ERR1022393.RAST.CDS.5670 or uncultured_Ruminococcus_sp_ERR1022393.RAST.CDS.4369) and (uncultured_Ruminococcus_sp_ERR1022393.RAST.CDS.5718 or uncultured_Ruminococcus_sp_ERR1022393.RAST.CDS.4646) and (uncultured_Ruminococcus_sp_ERR1022393.RAST.CDS.4343 or uncultured_Ruminococcus_sp_ERR1022393.RAST.CDS.5644) and (uncultured_Ruminococcus_sp_ERR1022393.RAST.CDS.2996 or uncultured_Ruminococcus_sp_ERR1022393.RAST.CDS.4486) and (uncultured_Ruminococcus_sp_ERR1022393.RAST.CDS.5318 or uncultured_Ruminococcus_sp_ERR1022393.RAST.CDS.5504) and (uncultured_Ruminococcus_sp_ERR1022393.RAST.CDS.5668 or uncultured_Ruminococcus_sp_ERR1022393.RAST.CDS.4367) and (uncultured_Ruminococcus_sp_ERR1022393.RAST.CDS.5673 or uncultured_Ruminococcus_sp_ERR1022393.RAST.CDS.4372)) or (uncultured_Ruminococcus_sp_ERR1022393.RAST.CDS.1153 or uncultured_Ruminococcus_sp_ERR1022393.RAST.CDS.2767) or (uncultured_Ruminococcus_sp_ERR1022393.RAST.CDS.5635 or uncultured_Ruminococcus_sp_ERR1022393.RAST.CDS.4648).
- -> RNA transcription in the cytosol. RNA transcription, encoded by (uncultured_Ruminococcus_sp_ERR1022393.RAST.CDS.5329 or uncultured_Ruminococcus_sp_ERR1022393.RAST.CDS.5565) and (uncultured_Ruminococcus_sp_ERR1022393.RAST.CDS.4012 or uncultured_Ruminococcus_sp_ERR1022393.RAST.CDS.4011 or uncultured_Ruminococcus_sp_ERR1022393.RAST.CDS.4232 or uncultured_Ruminococcus_sp_ERR1022393.RAST.CDS.4231) and (uncultured_Ruminococcus_sp_ERR1022393.RAST.CDS.4011 or uncultured_Ruminococcus_sp_ERR1022393.RAST.CDS.4232 or uncultured_Ruminococcus_sp_ERR1022393.RAST.CDS.4231 or uncultured_Ruminococcus_sp_ERR1022393.RAST.CDS.4012) and (uncultured_Ruminococcus_sp_ERR1022393.RAST.CDS.4371 or uncultured_Ruminococcus_sp_ERR1022393.RAST.CDS.5672) and (uncultured_Ruminococcus_sp_ERR1022393.RAST.CDS.3147 or uncultured_Ruminococcus_sp_ERR1022393.RAST.CDS.5165) and (uncultured_Ruminococcus_sp_ERR1022393.RAST.CDS.1241 or uncultured_Ruminococcus_sp_ERR1022393.RAST.CDS.4899) and (uncultured_Ruminococcus_sp_ERR1022393.RAST.CDS.1889 or uncultured_Ruminococcus_sp_ERR1022393.RAST.CDS.3678).
Boundary reactions, cytosol, leaves the system: 5-Methylthio-D-ribose; Hydroquinone; teichuronic acid (GlcA + GalNac, 45 repeating unit).
Boundary reactions, cytosol, both ways: 4,5-dihydroxy-2,3-pentanedione; Produced biomass; Peptidoglycan polymer (n-1 subunits).
Boundary reactions, extracellular space, both ways: 1,2-Diacyl-sn-glycerol (dioctadecanoyl, n-C18:0); Acetaldehyde; N-acetyl-D-glucosamine; Adenosylcobalamin; D-Alanyl-D-alanine; L-alanyl-L-aspartate; L-alanyl-L-glutamine; L-alanyl-L-glutamate; L-alanylglycine; L-alanyl-L-histidine; L-alanyl-L-leucine; L-alanyl-L-threonine; S-Adenosyl-L-methionine; Arbutin; L-arginine; Biotin; calcium(2+); Cob(I)alamin; Cob(II)alamin; Cadmium; L-cysteinylglycine; Chloride; Carbon dioxide; Co2+; chromate; Cu2+; Ethanol; Fe2+; Fe3+; Folate; Formate; D-Fructose; galactitol; D-Glucosamine; D-glucose; L-glutamine; L-glutamate; Glycine; Glycyl-L-asparagine; Glycyl-L-aspartate; Gly-Cys; Glycyl-L-glutamine; Glycyl-L-glutamate; Glycylleucine; Glycyl-L-methionine; Glycylphenylalanine; Glycylproline; Glycyl-L-tyrosine; proton; Water; Hg2+; L-isoleucine; potassium; D-lactate; L-leucine; Maltose; D-Mannose; mannotriose (beta-1,4); L-methionine; L-methionyl-L-alanine; magnesium; Mn2+; D-Mannitol; Sodium; Ammonium; NMN; O2; Lead; L-phenylalanine; Protoheme; hydrogenphosphate; (R)-Pantothenate; Diphosphate; L-proline; Putrescine; Pyridoxal; Riboflavin; Salicin; D-glucitol; Siroheme; sulfate; Spermidine; Stachyose; Succinate; Sucrose; Thiamin; Thymidine; Trehalose; L-tryptophan; thiosulfate(2-); uracil; L-valine; aldehydo-D-xylose; Zinc.